filtered-Reactions.tbl (DriesClose/Validation-PaRMMoSaHN): FUCDEGRA-NP
Organism: an organism or community that the file does not name
4 reactions and 4 genes.

- NAD + 1,2-Ethanediol ⇌ H+ + NADH + Glycolaldehyde in the cytosol. 1,2-Ethanediol:NAD+ oxidoreductase (EC 1.1.1.77), encoded by OCPOBL_06535 or OCPOBL_14770 or OCPOBL_15640 or OCPOBL_18875.
- NAD + 1,2-Propanediol ⇌ H+ + NADH + L-Lactaldehyde in the cytosol. Propane-1,2-diol:NAD+ oxidoreductase (EC 1.1.1.77), encoded by OCPOBL_06535 or OCPOBL_14770 or OCPOBL_15640 or OCPOBL_18875.
- NAD + (2S)-propane-1,2-diol ⇌ H+ + NADH + L-Lactaldehyde in the cytosol. (S)-Propane-1,2-diol:NAD+ oxidoreductase (EC 1.1.1.77), encoded by OCPOBL_06535 or OCPOBL_14770 or OCPOBL_15640 or OCPOBL_18875.
- NAD + (R)-1,2-Propanediol ⇌ H+ + NADH + D-Lactaldehyde in the cytosol. (R)-Propane-1,2-diol:NAD+ oxidoreductase (EC 1.1.1.77), encoded by OCPOBL_06535 or OCPOBL_14770 or OCPOBL_15640 or OCPOBL_18875.